AGORA2 Enterococcus faecalis SF24413: Lysine metabolism
Organism: Enterococcus faecalis SF24413
7 reactions and 7 genes.

1. 4-hydroxy-tetrahydrodipicolinate synthase (4HTHDS)
   L-Aspartate 4-semialdehyde + Pyruvate ⇌ 4-hydroxy-tetrahydrodipicolinate + Water + proton  (cytosol)
   Genes: 1158619.3.1214.peg or 1158619.3.795.peg

2. 4-hydroxy-tetrahydrodipicolinate reductase (4HTHDR)
   4-hydroxy-tetrahydrodipicolinate + proton + Nicotinamide adenine dinucleotide - reduced ⇌ Water + Nicotinamide adenine dinucleotide + 2,3,4,5-Tetrahydrodipicolinate  (cytosol)
   Genes: 1158619.3.1512.peg

3. L,L-diaminopimelate aminotransferase (irreversible) (26DAPLLATi)
   L-glutamate + Water + proton + 2,3,4,5-Tetrahydrodipicolinate → LL-2,6-Diaminoheptanedioate + 2-Oxoglutarate  (cytosol)
   Genes: 1158619.3.1164.peg

4. diaminopimelate epimerase (DAPE), EC 5.1.1.7
   LL-2,6-Diaminoheptanedioate ⇌ meso-2,6-Diaminoheptanedioate  (cytosol)
   Genes: UCC_RS04710

5. Acetyl-L,L-diaminopimelate aminotransferase (ACEDIPIT), EC 2.6.1.-
   2-Oxoglutarate + N6-Acetyl-LL-2,6-diaminoheptanedioate ⇌ N Acetyl L 2 amino 6 oxopimelate + L-glutamate  (cytosol)
   Genes: 1158619.3.1165.peg

6. N-acetyl-L,L-diaminopimelate deacetylase irreversible (DAPDAi)
   Water + N6-Acetyl-LL-2,6-diaminoheptanedioate → LL-2,6-Diaminoheptanedioate + Acetate  (cytosol)
   Genes: 1158619.3.511_17.peg

7. lysine decarboxylase (LYSDC), EC 4.1.1.18
   proton + L-lysine → 1,5-Diaminopentane + Carbon dioxide  (cytosol)